Tetrahydrobiopterin metabolism in Escherichia coli 199900 1
Subsystem of AGORA2 Escherichia coli 199900 1, a genome-scale metabolic model of Escherichia coli 199900 1, version 2.01. It holds 3 reactions and 2 genes.

- 6,7-dihydrobiopterin + H+ + NADH -> NAD+ + 5,6,7,8-tetrahydrobiopterin in the cytosol. 6, 7-Dihydropteridine Reductase (EC 1.5.1.34), encoded by EC1999001_RS18765. MetaNetX MNXR97436.
- GTP + H2O -> 7,8-dihydroneopterin 3-triphosphate(4-) + Formate + H+ in the cytosol. GTP Cyclohydrolase I (EC 3.5.4.16), encoded by 1116130.3.2645_1.peg. Rhea 17476; KEGG R00424; MetaNetX MNXR100453.
- 6,7-dihydrobiopterin + H+ + NADPH -> NADP+ + 5,6,7,8-tetrahydrobiopterin in the cytosol. NADPH:6, 7-Dihydropteridine Oxidoreductase Ec:1.5.1.34, encoded by EC1999001_RS18765. MetaNetX MNXR105334.

Genes: EC1999001_RS18765, 1116130.3.2645_1.peg